RBA model of TFA model of The Consensus Genome-Scale Metabolic Model of Yeast (SchubertP/DeleteriousGenes): Reactions with no subsystem (part 74 of 103)
Organism: Saccharomyces cerevisiae S288C
8844 reactions and 1384 genes.

- 0.017 Ala-tRNA(Ala) [cytoplasm] + 0.506 GTP [cytoplasm] + 1.012 H2O [cytoplasm] + 0.006 Cys-tRNA(Cys) [cytoplasm] + 0.008 Asp-tRNA(Asp) [cytoplasm] + 0.014 Glu-tRNA(Glu) [cytoplasm] + 0.013 Phe-tRNA(Phe) [cytoplasm] + 0.014 Gly-tRNA(Gly) [cytoplasm] + 0.007 His-tRNA(His) [cytoplasm] + 0.016 Ile-tRNA(Ile) [cytoplasm] + 0.022 Lys-tRNA(Lys) [cytoplasm] + 0.032 Leu-tRNA(Leu) [cytoplasm] + 0.004 Met-tRNA(Met) [cytoplasm] + 0.022 Asn-tRNA(Asn) [cytoplasm] + 0.009 Pro-tRNA(Pro) [cytoplasm] + 0.009 Gln-tRNA(Gln) [cytoplasm] + 0.01 Arg-tRNA(Arg) [cytoplasm] + 0.023 Ser-tRNA(Ser) [cytoplasm] + 0.012 Thr-tRNA(Thr) [cytoplasm] + 0.01 Val-tRNA(Val) [cytoplasm] + 0.001 Trp-tRNA(Trp) [cytoplasm] + 0.004 Tyr-tRNA(Tyr) [cytoplasm] + 0.506 ATP [cytoplasm] + 0.253 ATP [mitochondrion] + 0.253 H2O [mitochondrion] → 0.017 tRNA(Ala) [cytoplasm] + 0.506 GDP [cytoplasm] + 1.012 phosphate [cytoplasm] + 1.265 H+ [cytoplasm] + 0.006 tRNA(Cys) [cytoplasm] + 0.008 tRNA(Asp) [cytoplasm] + 0.014 tRNA(Glu) [cytoplasm] + 0.013 tRNA(Phe) [cytoplasm] + 0.014 tRNA(Gly) [cytoplasm] + 0.007 tRNA(His) [cytoplasm] + 0.016 tRNA(Ile) [cytoplasm] + 0.022 tRNA(Lys) [cytoplasm] + 0.032 tRNA(Leu) [cytoplasm] + 0.004 tRNA(Met) [cytoplasm] + 0.022 tRNA(Asn) [cytoplasm] + 0.009 tRNA(Pro) [cytoplasm] + 0.009 tRNA(Gln) [cytoplasm] + 0.01 tRNA(Arg) [cytoplasm] + 0.023 tRNA(Ser) [cytoplasm] + 0.012 tRNA(Thr) [cytoplasm] + 0.01 tRNA(Val) [cytoplasm] + 0.001 tRNA(Trp) [cytoplasm] + 0.004 tRNA(Tyr) [cytoplasm] + 0.253 capacity pm_translation [cytoplasm] + 0.506 ADP [cytoplasm] + 0.01265 capacity pm_folding [cytoplasm] + 0.01265 capacity pm_tom_translocation [cytoplasm] + 0.253 ADP [mitochondrion] + 0.253 phosphate [mitochondrion] + 0.253 H+ [mitochondrion] + 0.01265 capacity pm_tim23_translocation [cytoplasm] + macromolecule YLR312W-A (P36523) [mitochondrion]. production reaction for YLR312W-A (µmol), no gene assigned.
- 0.006 Ala-tRNA(Ala) + 0.156 GTP + 0.234 H2O + 0.003 Asp-tRNA(Asp) + 0.002 Glu-tRNA(Glu) + 0.003 Phe-tRNA(Phe) + 0.003 Gly-tRNA(Gly) + 0.005 Ile-tRNA(Ile) + 0.013 Lys-tRNA(Lys) + 0.009 Leu-tRNA(Leu) + 0.001 Met-tRNA(Met) + 0.004 Asn-tRNA(Asn) + 0.003 Pro-tRNA(Pro) + 0.003 Gln-tRNA(Gln) + 0.006 Arg-tRNA(Arg) + 0.004 Ser-tRNA(Ser) + 0.007 Thr-tRNA(Thr) + 0.005 Val-tRNA(Val) + 0.001 Tyr-tRNA(Tyr) + 0.078 ATP → 0.006 tRNA(Ala) + 0.156 GDP + 0.234 phosphate + 0.312 H+ + 0.003 tRNA(Asp) + 0.002 tRNA(Glu) + 0.003 tRNA(Phe) + 0.003 tRNA(Gly) + 0.005 tRNA(Ile) + 0.013 tRNA(Lys) + 0.009 tRNA(Leu) + 0.001 tRNA(Met) + 0.004 tRNA(Asn) + 0.003 tRNA(Pro) + 0.003 tRNA(Gln) + 0.006 tRNA(Arg) + 0.004 tRNA(Ser) + 0.007 tRNA(Thr) + 0.005 tRNA(Val) + 0.001 tRNA(Tyr) + 0.078 capacity pm_translation + 0.078 ADP + 0.0039 capacity pm_folding + macromolecule YLR325C (P49167) in the cytoplasm. production reaction for YLR325C (µmol), no gene assigned.
- 0.021 Ala-tRNA(Ala) + 0.802 GTP + 1.203 H2O + 0.004 Cys-tRNA(Cys) + 0.028 Asp-tRNA(Asp) + 0.028 Glu-tRNA(Glu) + 0.011 Phe-tRNA(Phe) + 0.019 Gly-tRNA(Gly) + 0.021 His-tRNA(His) + 0.03 Ile-tRNA(Ile) + 0.025 Lys-tRNA(Lys) + 0.034 Leu-tRNA(Leu) + 0.009 Met-tRNA(Met) + 0.014 Asn-tRNA(Asn) + 0.026 Pro-tRNA(Pro) + 0.015 Gln-tRNA(Gln) + 0.025 Arg-tRNA(Arg) + 0.033 Ser-tRNA(Ser) + 0.015 Thr-tRNA(Thr) + 0.024 Val-tRNA(Val) + 0.003 Trp-tRNA(Trp) + 0.016 Tyr-tRNA(Tyr) + 0.001 iron(2+) + 0.401 ATP → 0.021 tRNA(Ala) + 0.802 GDP + 1.203 phosphate + 1.604 H+ + 0.004 tRNA(Cys) + 0.028 tRNA(Asp) + 0.028 tRNA(Glu) + 0.011 tRNA(Phe) + 0.019 tRNA(Gly) + 0.021 tRNA(His) + 0.03 tRNA(Ile) + 0.025 tRNA(Lys) + 0.034 tRNA(Leu) + 0.009 tRNA(Met) + 0.014 tRNA(Asn) + 0.026 tRNA(Pro) + 0.015 tRNA(Gln) + 0.025 tRNA(Arg) + 0.033 tRNA(Ser) + 0.015 tRNA(Thr) + 0.024 tRNA(Val) + 0.003 tRNA(Trp) + 0.016 tRNA(Tyr) + 0.401 capacity pm_translation + 0.401 ADP + 0.02005 capacity pm_folding + macromolecule YLR328W (Q06178) in the cytoplasm. production reaction for YLR328W (µmol), no gene assigned.
- 4 macromolecule YLR328W (Q06178) [cytoplasm] + 10.944 fwd efficiency NMNAT_iso2_enzyme [cytoplasm] → 1.604 compartment density for c [cytoplasm] + 1.604 compartment density for cell [cell]. NMNAT_iso2_enzyme concentration (µmol), encoded by NMA1 [YLR328W].
- 4 macromolecule YLR328W (Q06178) [cytoplasm] + 10.944 fwd efficiency NMNATn_iso2_enzyme [cytoplasm] → 1.604 compartment density for c [cytoplasm] + 1.604 compartment density for cell [cell]. NMNATn_iso2_enzyme concentration (µmol), encoded by NMA1 [YLR328W].
- 4 macromolecule YLR328W (Q06178) [cytoplasm] + 63.869 fwd efficiency NNATr_iso2_enzyme [cytoplasm] → 1.604 compartment density for c [cytoplasm] + 1.604 compartment density for cell [cell]. NNATr_iso2_enzyme concentration (µmol), encoded by NMA1 [YLR328W].
- 0.036 Ala-tRNA(Ala) + 0.624 GTP + 0.936 H2O + 0.017 Asp-tRNA(Asp) + 0.027 Glu-tRNA(Glu) + 0.015 Phe-tRNA(Phe) + 0.022 Gly-tRNA(Gly) + 0.004 His-tRNA(His) + 0.018 Ile-tRNA(Ile) + 0.015 Lys-tRNA(Lys) + 0.025 Leu-tRNA(Leu) + 0.006 Met-tRNA(Met) + 0.014 Asn-tRNA(Asn) + 0.015 Pro-tRNA(Pro) + 0.006 Gln-tRNA(Gln) + 0.013 Arg-tRNA(Arg) + 0.022 Ser-tRNA(Ser) + 0.014 Thr-tRNA(Thr) + 0.033 Val-tRNA(Val) + 0.001 Trp-tRNA(Trp) + 0.009 Tyr-tRNA(Tyr) + 0.312 ATP → 0.036 tRNA(Ala) + 0.624 GDP + 0.936 phosphate + 1.248 H+ + 0.017 tRNA(Asp) + 0.027 tRNA(Glu) + 0.015 tRNA(Phe) + 0.022 tRNA(Gly) + 0.004 tRNA(His) + 0.018 tRNA(Ile) + 0.015 tRNA(Lys) + 0.025 tRNA(Leu) + 0.006 tRNA(Met) + 0.014 tRNA(Asn) + 0.015 tRNA(Pro) + 0.006 tRNA(Gln) + 0.013 tRNA(Arg) + 0.022 tRNA(Ser) + 0.014 tRNA(Thr) + 0.033 tRNA(Val) + 0.001 tRNA(Trp) + 0.009 tRNA(Tyr) + 0.312 capacity pm_translation + 0.312 ADP + 0.0156 capacity pm_folding + macromolecule YLR340W (P05317) in the cytoplasm. production reaction for YLR340W (µmol), no gene assigned.
- 0.138 Ala-tRNA(Ala) [cytoplasm] + 3.752 GTP [cytoplasm] + 13.132 H2O [cytoplasm] + 0.033 Cys-tRNA(Cys) [cytoplasm] + 0.089 Asp-tRNA(Asp) [cytoplasm] + 0.1 Glu-tRNA(Glu) [cytoplasm] + 0.115 Phe-tRNA(Phe) [cytoplasm] + 0.118 Gly-tRNA(Gly) [cytoplasm] + 0.043 His-tRNA(His) [cytoplasm] + 0.134 Ile-tRNA(Ile) [cytoplasm] + 0.082 Lys-tRNA(Lys) [cytoplasm] + 0.175 Leu-tRNA(Leu) [cytoplasm] + 0.055 Met-tRNA(Met) [cytoplasm] + 0.077 Asn-tRNA(Asn) [cytoplasm] + 0.086 Pro-tRNA(Pro) [cytoplasm] + 0.08 Gln-tRNA(Gln) [cytoplasm] + 0.102 Arg-tRNA(Arg) [cytoplasm] + 0.114 Ser-tRNA(Ser) [cytoplasm] + 0.102 Thr-tRNA(Thr) [cytoplasm] + 0.097 Val-tRNA(Val) [cytoplasm] + 0.037 Trp-tRNA(Trp) [cytoplasm] + 0.099 Tyr-tRNA(Tyr) [cytoplasm] + 9.38 ATP [cytoplasm] + 0.001 GPI anchored protein (1 short and 1 long chain FAs) [endoplasmic reticulum] + 0.002 protein N-glycosylated [cell envelope] → 0.138 tRNA(Ala) [cytoplasm] + 3.752 GDP [cytoplasm] + 13.132 phosphate [cytoplasm] + 15.008 H+ [cytoplasm] + 0.033 tRNA(Cys) [cytoplasm] + 0.089 tRNA(Asp) [cytoplasm] + 0.1 tRNA(Glu) [cytoplasm] + 0.115 tRNA(Phe) [cytoplasm] + 0.118 tRNA(Gly) [cytoplasm] + 0.043 tRNA(His) [cytoplasm] + 0.134 tRNA(Ile) [cytoplasm] + 0.082 tRNA(Lys) [cytoplasm] + 0.175 tRNA(Leu) [cytoplasm] + 0.055 tRNA(Met) [cytoplasm] + 0.077 tRNA(Asn) [cytoplasm] + 0.086 tRNA(Pro) [cytoplasm] + 0.08 tRNA(Gln) [cytoplasm] + 0.102 tRNA(Arg) [cytoplasm] + 0.114 tRNA(Ser) [cytoplasm] + 0.102 tRNA(Thr) [cytoplasm] + 0.097 tRNA(Val) [cytoplasm] + 0.037 tRNA(Trp) [cytoplasm] + 0.099 tRNA(Tyr) [cytoplasm] + 1.876 capacity pm_translation [cytoplasm] + 9.38 ADP [cytoplasm] + 0.0938 capacity pm_folding [cytoplasm] + 0.003 protein [endoplasmic reticulum] + 1.876 capacity pm_secretion [cytoplasm] + macromolecule YLR342W (P38631) [cell envelope]. production reaction for YLR342W (µmol), no gene assigned.
- macromolecule YLR342W (P38631) [cell envelope] + macromolecule YPR165W (P06780) [cell envelope] + 134.613 fwd efficiency 13GS_iso2_enzyme [cytoplasm] → 2.085 compartment density for ce [cell envelope] + 2.085 compartment density for cell [cell]. 13GS_iso2_enzyme concentration (µmol), encoded by FKS1 [YLR342W] and RHO1 [YPR165W].
- 0.01 Ala-tRNA(Ala) + 0.254 GTP + 0.381 H2O + 0.007 Asp-tRNA(Asp) + 0.005 Glu-tRNA(Glu) + 0.002 Phe-tRNA(Phe) + 0.007 Gly-tRNA(Gly) + 0.002 His-tRNA(His) + 0.006 Ile-tRNA(Ile) + 0.018 Lys-tRNA(Lys) + 0.014 Leu-tRNA(Leu) + 0.001 Met-tRNA(Met) + 0.002 Asn-tRNA(Asn) + 0.005 Pro-tRNA(Pro) + 0.006 Gln-tRNA(Gln) + 0.012 Arg-tRNA(Arg) + 0.012 Ser-tRNA(Ser) + 0.003 Thr-tRNA(Thr) + 0.012 Val-tRNA(Val) + 0.003 Tyr-tRNA(Tyr) + 0.127 ATP → 0.01 tRNA(Ala) + 0.254 GDP + 0.381 phosphate + 0.508 H+ + 0.007 tRNA(Asp) + 0.005 tRNA(Glu) + 0.002 tRNA(Phe) + 0.007 tRNA(Gly) + 0.002 tRNA(His) + 0.006 tRNA(Ile) + 0.018 tRNA(Lys) + 0.014 tRNA(Leu) + 0.001 tRNA(Met) + 0.002 tRNA(Asn) + 0.005 tRNA(Pro) + 0.006 tRNA(Gln) + 0.012 tRNA(Arg) + 0.012 tRNA(Ser) + 0.003 tRNA(Thr) + 0.012 tRNA(Val) + 0.003 tRNA(Tyr) + 0.127 capacity pm_translation + 0.127 ADP + 0.00635 capacity pm_folding + macromolecule YLR344W (P05743) in the cytoplasm. production reaction for YLR344W (µmol), no gene assigned.
- 0.022 Ala-tRNA(Ala) + 1.018 GTP + 1.527 H2O + 0.006 Cys-tRNA(Cys) + 0.032 Asp-tRNA(Asp) + 0.038 Glu-tRNA(Glu) + 0.021 Phe-tRNA(Phe) + 0.024 Gly-tRNA(Gly) + 0.014 His-tRNA(His) + 0.035 Ile-tRNA(Ile) + 0.035 Lys-tRNA(Lys) + 0.055 Leu-tRNA(Leu) + 0.014 Met-tRNA(Met) + 0.029 Asn-tRNA(Asn) + 0.017 Pro-tRNA(Pro) + 0.016 Gln-tRNA(Gln) + 0.027 Arg-tRNA(Arg) + 0.039 Ser-tRNA(Ser) + 0.027 Thr-tRNA(Thr) + 0.034 Val-tRNA(Val) + 0.003 Trp-tRNA(Trp) + 0.021 Tyr-tRNA(Tyr) + 0.509 ATP → 0.022 tRNA(Ala) + 1.018 GDP + 1.527 phosphate + 2.036 H+ + 0.006 tRNA(Cys) + 0.032 tRNA(Asp) + 0.038 tRNA(Glu) + 0.021 tRNA(Phe) + 0.024 tRNA(Gly) + 0.014 tRNA(His) + 0.035 tRNA(Ile) + 0.035 tRNA(Lys) + 0.055 tRNA(Leu) + 0.014 tRNA(Met) + 0.029 tRNA(Asn) + 0.017 tRNA(Pro) + 0.016 tRNA(Gln) + 0.027 tRNA(Arg) + 0.039 tRNA(Ser) + 0.027 tRNA(Thr) + 0.034 tRNA(Val) + 0.003 tRNA(Trp) + 0.021 tRNA(Tyr) + 0.509 capacity pm_translation + 0.509 ADP + 0.02545 capacity pm_folding + macromolecule YLR345W (Q06137) in the cytoplasm. production reaction for YLR345W (µmol), no gene assigned.
- macromolecule YLR345W (Q06137) [cytoplasm] + 12.42 fwd efficiency PFK26_1_enzyme [cytoplasm] → 0.509 compartment density for c [cytoplasm] + 0.509 compartment density for cell [cell]. PFK26_1_enzyme concentration (µmol), encoded by YLR345W.
- macromolecule YLR345W (Q06137) [cytoplasm] + 5.49 fwd efficiency FBP26_iso2_enzyme [cytoplasm] → 0.509 compartment density for c [cytoplasm] + 0.509 compartment density for cell [cell]. FBP26_iso2_enzyme concentration (µmol), encoded by YLR345W.
- 0.03 Ala-tRNA(Ala) [cytoplasm] + 0.596 GTP [cytoplasm] + 1.192 H2O [cytoplasm] + 0.003 Cys-tRNA(Cys) [cytoplasm] + 0.012 Asp-tRNA(Asp) [cytoplasm] + 0.01 Glu-tRNA(Glu) [cytoplasm] + 0.014 Phe-tRNA(Phe) [cytoplasm] + 0.024 Gly-tRNA(Gly) [cytoplasm] + 0.004 His-tRNA(His) [cytoplasm] + 0.013 Ile-tRNA(Ile) [cytoplasm] + 0.021 Lys-tRNA(Lys) [cytoplasm] + 0.031 Leu-tRNA(Leu) [cytoplasm] + 0.014 Met-tRNA(Met) [cytoplasm] + 0.014 Asn-tRNA(Asn) [cytoplasm] + 0.014 Pro-tRNA(Pro) [cytoplasm] + 0.007 Gln-tRNA(Gln) [cytoplasm] + 0.015 Arg-tRNA(Arg) [cytoplasm] + 0.015 Ser-tRNA(Ser) [cytoplasm] + 0.02 Thr-tRNA(Thr) [cytoplasm] + 0.02 Val-tRNA(Val) [cytoplasm] + 0.004 Trp-tRNA(Trp) [cytoplasm] + 0.013 Tyr-tRNA(Tyr) [cytoplasm] + 0.596 ATP [cytoplasm] + 0.298 ATP [mitochondrion] + 0.298 H2O [mitochondrion] → 0.03 tRNA(Ala) [cytoplasm] + 0.596 GDP [cytoplasm] + 1.192 phosphate [cytoplasm] + 1.49 H+ [cytoplasm] + 0.003 tRNA(Cys) [cytoplasm] + 0.012 tRNA(Asp) [cytoplasm] + 0.01 tRNA(Glu) [cytoplasm] + 0.014 tRNA(Phe) [cytoplasm] + 0.024 tRNA(Gly) [cytoplasm] + 0.004 tRNA(His) [cytoplasm] + 0.013 tRNA(Ile) [cytoplasm] + 0.021 tRNA(Lys) [cytoplasm] + 0.031 tRNA(Leu) [cytoplasm] + 0.014 tRNA(Met) [cytoplasm] + 0.014 tRNA(Asn) [cytoplasm] + 0.014 tRNA(Pro) [cytoplasm] + 0.007 tRNA(Gln) [cytoplasm] + 0.015 tRNA(Arg) [cytoplasm] + 0.015 tRNA(Ser) [cytoplasm] + 0.02 tRNA(Thr) [cytoplasm] + 0.02 tRNA(Val) [cytoplasm] + 0.004 tRNA(Trp) [cytoplasm] + 0.013 tRNA(Tyr) [cytoplasm] + 0.298 capacity pm_translation [cytoplasm] + 0.596 ADP [cytoplasm] + 0.0149 capacity pm_folding [cytoplasm] + 0.0149 capacity pm_tom_translocation [cytoplasm] + 0.298 ADP [mitochondrion] + 0.298 phosphate [mitochondrion] + 0.298 H+ [mitochondrion] + 0.0149 capacity pm_tim22_translocation [cytoplasm] + macromolecule YLR348C (Q06143) [mitochondrial membrane]. production reaction for YLR348C (µmol), no gene assigned.
- macromolecule YLR348C (Q06143) [mitochondrial membrane] + 45 fwd efficiency MALtm_enzyme [cytoplasm] → 0.298 compartment density for mm [mitochondrial membrane] + 0.298 compartment density for cell [cell]. MALtm_enzyme concentration (µmol), encoded by DIC1 [YLR348C].
- macromolecule YLR348C (Q06143) [mitochondrial membrane] + 45 fwd efficiency SUCCtm_enzyme [cytoplasm] → 0.298 compartment density for mm [mitochondrial membrane] + 0.298 compartment density for cell [cell]. SUCCtm_enzyme concentration (µmol), encoded by DIC1 [YLR348C].
- 0.021 Ala-tRNA(Ala) + 0.582 GTP + 0.873 H2O + 0.003 Cys-tRNA(Cys) + 0.016 Asp-tRNA(Asp) + 0.018 Glu-tRNA(Glu) + 0.014 Phe-tRNA(Phe) + 0.015 Gly-tRNA(Gly) + 0.008 His-tRNA(His) + 0.021 Ile-tRNA(Ile) + 0.021 Lys-tRNA(Lys) + 0.022 Leu-tRNA(Leu) + 0.007 Met-tRNA(Met) + 0.012 Asn-tRNA(Asn) + 0.017 Pro-tRNA(Pro) + 0.01 Gln-tRNA(Gln) + 0.013 Arg-tRNA(Arg) + 0.026 Ser-tRNA(Ser) + 0.014 Thr-tRNA(Thr) + 0.021 Val-tRNA(Val) + 0.001 Trp-tRNA(Trp) + 0.011 Tyr-tRNA(Tyr) + 0.291 ATP → 0.021 tRNA(Ala) + 0.582 GDP + 0.873 phosphate + 1.164 H+ + 0.003 tRNA(Cys) + 0.016 tRNA(Asp) + 0.018 tRNA(Glu) + 0.014 tRNA(Phe) + 0.015 tRNA(Gly) + 0.008 tRNA(His) + 0.021 tRNA(Ile) + 0.021 tRNA(Lys) + 0.022 tRNA(Leu) + 0.007 tRNA(Met) + 0.012 tRNA(Asn) + 0.017 tRNA(Pro) + 0.01 tRNA(Gln) + 0.013 tRNA(Arg) + 0.026 tRNA(Ser) + 0.014 tRNA(Thr) + 0.021 tRNA(Val) + 0.001 tRNA(Trp) + 0.011 tRNA(Tyr) + 0.291 capacity pm_translation + 0.291 ADP + 0.01455 capacity pm_folding + macromolecule YLR351C (P49954) in the cytoplasm. production reaction for YLR351C (µmol), no gene assigned.
- macromolecule YLR351C (P49954) [cytoplasm] + 27.99 fwd efficiency r0085_enzyme [cytoplasm] + 27.99 rev efficiency r0085_enzyme [cytoplasm] → 0.291 compartment density for c [cytoplasm] + 0.291 compartment density for cell [cell]. r0085_enzyme concentration (µmol), encoded by NIT3 [YLR351C].
- 0.031 Ala-tRNA(Ala) + 0.67 GTP + 1.005 H2O + 0.002 Cys-tRNA(Cys) + 0.021 Asp-tRNA(Asp) + 0.027 Glu-tRNA(Glu) + 0.014 Phe-tRNA(Phe) + 0.019 Gly-tRNA(Gly) + 0.003 His-tRNA(His) + 0.024 Ile-tRNA(Ile) + 0.036 Lys-tRNA(Lys) + 0.027 Leu-tRNA(Leu) + 0.004 Met-tRNA(Met) + 0.009 Asn-tRNA(Asn) + 0.011 Pro-tRNA(Pro) + 0.012 Gln-tRNA(Gln) + 0.01 Arg-tRNA(Arg) + 0.025 Ser-tRNA(Ser) + 0.021 Thr-tRNA(Thr) + 0.026 Val-tRNA(Val) + 0.002 Trp-tRNA(Trp) + 0.011 Tyr-tRNA(Tyr) + 0.335 ATP → 0.031 tRNA(Ala) + 0.67 GDP + 1.005 phosphate + 1.34 H+ + 0.002 tRNA(Cys) + 0.021 tRNA(Asp) + 0.027 tRNA(Glu) + 0.014 tRNA(Phe) + 0.019 tRNA(Gly) + 0.003 tRNA(His) + 0.024 tRNA(Ile) + 0.036 tRNA(Lys) + 0.027 tRNA(Leu) + 0.004 tRNA(Met) + 0.009 tRNA(Asn) + 0.011 tRNA(Pro) + 0.012 tRNA(Gln) + 0.01 tRNA(Arg) + 0.025 tRNA(Ser) + 0.021 tRNA(Thr) + 0.026 tRNA(Val) + 0.002 tRNA(Trp) + 0.011 tRNA(Tyr) + 0.335 capacity pm_translation + 0.335 ADP + 0.01675 capacity pm_folding + macromolecule YLR354C (P15019) in the cytoplasm. production reaction for YLR354C (µmol), no gene assigned.
- macromolecule YLR354C (P15019) [cytoplasm] + 12.3078 fwd efficiency TALA_iso2_enzyme [cytoplasm] + 1.84617 rev efficiency TALA_iso2_enzyme [cytoplasm] → 0.335 compartment density for c [cytoplasm] + 0.335 compartment density for cell [cell]. TALA_iso2_enzyme concentration (µmol), encoded by TAL1 [YLR354C].
- 0.033 Ala-tRNA(Ala) [cytoplasm] + 0.79 GTP [cytoplasm] + 1.58 H2O [cytoplasm] + 0.003 Cys-tRNA(Cys) [cytoplasm] + 0.02 Asp-tRNA(Asp) [cytoplasm] + 0.026 Glu-tRNA(Glu) [cytoplasm] + 0.016 Phe-tRNA(Phe) [cytoplasm] + 0.034 Gly-tRNA(Gly) [cytoplasm] + 0.005 His-tRNA(His) [cytoplasm] + 0.018 Ile-tRNA(Ile) [cytoplasm] + 0.028 Lys-tRNA(Lys) [cytoplasm] + 0.034 Leu-tRNA(Leu) [cytoplasm] + 0.008 Met-tRNA(Met) [cytoplasm] + 0.018 Asn-tRNA(Asn) [cytoplasm] + 0.016 Pro-tRNA(Pro) [cytoplasm] + 0.012 Gln-tRNA(Gln) [cytoplasm] + 0.026 Arg-tRNA(Arg) [cytoplasm] + 0.022 Ser-tRNA(Ser) [cytoplasm] + 0.026 Thr-tRNA(Thr) [cytoplasm] + 0.024 Val-tRNA(Val) [cytoplasm] + 0.007 Trp-tRNA(Trp) [cytoplasm] + 0.019 Tyr-tRNA(Tyr) [cytoplasm] + 0.002 Mg(2+) [cytoplasm] + 0.79 ATP [cytoplasm] + 0.395 ATP [mitochondrion] + 0.395 H2O [mitochondrion] → 0.033 tRNA(Ala) [cytoplasm] + 0.79 GDP [cytoplasm] + 1.58 phosphate [cytoplasm] + 1.975 H+ [cytoplasm] + 0.003 tRNA(Cys) [cytoplasm] + 0.02 tRNA(Asp) [cytoplasm] + 0.026 tRNA(Glu) [cytoplasm] + 0.016 tRNA(Phe) [cytoplasm] + 0.034 tRNA(Gly) [cytoplasm] + 0.005 tRNA(His) [cytoplasm] + 0.018 tRNA(Ile) [cytoplasm] + 0.028 tRNA(Lys) [cytoplasm] + 0.034 tRNA(Leu) [cytoplasm] + 0.008 tRNA(Met) [cytoplasm] + 0.018 tRNA(Asn) [cytoplasm] + 0.016 tRNA(Pro) [cytoplasm] + 0.012 tRNA(Gln) [cytoplasm] + 0.026 tRNA(Arg) [cytoplasm] + 0.022 tRNA(Ser) [cytoplasm] + 0.026 tRNA(Thr) [cytoplasm] + 0.024 tRNA(Val) [cytoplasm] + 0.007 tRNA(Trp) [cytoplasm] + 0.019 tRNA(Tyr) [cytoplasm] + 0.395 capacity pm_translation [cytoplasm] + 0.79 ADP [cytoplasm] + 0.01975 capacity pm_folding [cytoplasm] + 0.01975 capacity pm_tom_translocation [cytoplasm] + 0.395 ADP [mitochondrion] + 0.395 phosphate [mitochondrion] + 0.395 H+ [mitochondrion] + 0.01975 capacity pm_tim23_translocation [cytoplasm] + macromolecule YLR355C (P06168) [mitochondrion]. production reaction for YLR355C (µmol), no gene assigned.
- macromolecule YLR355C (P06168) [mitochondrion] + 7.9678 fwd efficiency KARA1im_enzyme [cytoplasm] → 0.395 compartment density for m [mitochondrion] + 0.395 compartment density for cell [cell]. KARA1im_enzyme concentration (µmol), encoded by ILV5 [YLR355C].
- macromolecule YLR355C (P06168) [mitochondrion] + 7.9678 fwd efficiency KARA2im_enzyme [cytoplasm] → 0.395 compartment density for m [mitochondrion] + 0.395 compartment density for cell [cell]. KARA2im_enzyme concentration (µmol), encoded by ILV5 [YLR355C].
- 0.046 Ala-tRNA(Ala) + 0.964 GTP + 1.446 H2O + 0.004 Cys-tRNA(Cys) + 0.028 Asp-tRNA(Asp) + 0.037 Glu-tRNA(Glu) + 0.022 Phe-tRNA(Phe) + 0.02 Gly-tRNA(Gly) + 0.012 His-tRNA(His) + 0.03 Ile-tRNA(Ile) + 0.027 Lys-tRNA(Lys) + 0.05 Leu-tRNA(Leu) + 0.011 Met-tRNA(Met) + 0.019 Asn-tRNA(Asn) + 0.017 Pro-tRNA(Pro) + 0.018 Gln-tRNA(Gln) + 0.031 Arg-tRNA(Arg) + 0.029 Ser-tRNA(Ser) + 0.029 Thr-tRNA(Thr) + 0.035 Val-tRNA(Val) + 0.007 Trp-tRNA(Trp) + 0.01 Tyr-tRNA(Tyr) + 0.482 ATP → 0.046 tRNA(Ala) + 0.964 GDP + 1.446 phosphate + 1.928 H+ + 0.004 tRNA(Cys) + 0.028 tRNA(Asp) + 0.037 tRNA(Glu) + 0.022 tRNA(Phe) + 0.02 tRNA(Gly) + 0.012 tRNA(His) + 0.03 tRNA(Ile) + 0.027 tRNA(Lys) + 0.05 tRNA(Leu) + 0.011 tRNA(Met) + 0.019 tRNA(Asn) + 0.017 tRNA(Pro) + 0.018 tRNA(Gln) + 0.031 tRNA(Arg) + 0.029 tRNA(Ser) + 0.029 tRNA(Thr) + 0.035 tRNA(Val) + 0.007 tRNA(Trp) + 0.01 tRNA(Tyr) + 0.482 capacity pm_translation + 0.482 ADP + 0.0241 capacity pm_folding + macromolecule YLR359W (Q05911) in the cytoplasm. production reaction for YLR359W (µmol), no gene assigned.
- 4 macromolecule YLR359W (Q05911) [cytoplasm] + 24.2436 fwd efficiency ADSL1r_enzyme [cytoplasm] + 21.8192 rev efficiency ADSL1r_enzyme [cytoplasm] → 1.928 compartment density for c [cytoplasm] + 1.928 compartment density for cell [cell]. ADSL1r_enzyme concentration (µmol), encoded by ADE13 [YLR359W].
- 4 macromolecule YLR359W (Q05911) [cytoplasm] + 24.2436 fwd efficiency ADSL2r_enzyme [cytoplasm] → 1.928 compartment density for c [cytoplasm] + 1.928 compartment density for cell [cell]. ADSL2r_enzyme concentration (µmol), encoded by ADE13 [YLR359W].
- 0.013 Ala-tRNA(Ala) [cytoplasm] + 0.878 GTP [cytoplasm] + 1.317 H2O [cytoplasm] + 0.005 Cys-tRNA(Cys) [cytoplasm] + 0.024 Asp-tRNA(Asp) [cytoplasm] + 0.024 Glu-tRNA(Glu) [cytoplasm] + 0.019 Phe-tRNA(Phe) [cytoplasm] + 0.017 Gly-tRNA(Gly) [cytoplasm] + 0.011 His-tRNA(His) [cytoplasm] + 0.041 Ile-tRNA(Ile) [cytoplasm] + 0.038 Lys-tRNA(Lys) [cytoplasm] + 0.059 Leu-tRNA(Leu) [cytoplasm] + 0.008 Met-tRNA(Met) [cytoplasm] + 0.022 Asn-tRNA(Asn) [cytoplasm] + 0.012 Pro-tRNA(Pro) [cytoplasm] + 0.022 Gln-tRNA(Gln) [cytoplasm] + 0.02 Arg-tRNA(Arg) [cytoplasm] + 0.043 Ser-tRNA(Ser) [cytoplasm] + 0.019 Thr-tRNA(Thr) [cytoplasm] + 0.018 Val-tRNA(Val) [cytoplasm] + 0.002 Trp-tRNA(Trp) [cytoplasm] + 0.022 Tyr-tRNA(Tyr) [cytoplasm] + 0.439 ATP [cytoplasm] → 0.013 tRNA(Ala) [cytoplasm] + 0.878 GDP [cytoplasm] + 1.317 phosphate [cytoplasm] + 1.756 H+ [cytoplasm] + 0.005 tRNA(Cys) [cytoplasm] + 0.024 tRNA(Asp) [cytoplasm] + 0.024 tRNA(Glu) [cytoplasm] + 0.019 tRNA(Phe) [cytoplasm] + 0.017 tRNA(Gly) [cytoplasm] + 0.011 tRNA(His) [cytoplasm] + 0.041 tRNA(Ile) [cytoplasm] + 0.038 tRNA(Lys) [cytoplasm] + 0.059 tRNA(Leu) [cytoplasm] + 0.008 tRNA(Met) [cytoplasm] + 0.022 tRNA(Asn) [cytoplasm] + 0.012 tRNA(Pro) [cytoplasm] + 0.022 tRNA(Gln) [cytoplasm] + 0.02 tRNA(Arg) [cytoplasm] + 0.043 tRNA(Ser) [cytoplasm] + 0.019 tRNA(Thr) [cytoplasm] + 0.018 tRNA(Val) [cytoplasm] + 0.002 tRNA(Trp) [cytoplasm] + 0.022 tRNA(Tyr) [cytoplasm] + 0.439 capacity pm_translation [cytoplasm] + 0.439 ADP [cytoplasm] + 0.02195 capacity pm_folding [cytoplasm] + macromolecule YLR360W (Q05919) [vacuole]. production reaction for YLR360W (µmol), no gene assigned.
- 0.045 Ala-tRNA(Ala) [cytoplasm] + 1.314 GTP [cytoplasm] + 2.628 H2O [cytoplasm] + 0.001 Cys-tRNA(Cys) [cytoplasm] + 0.043 Asp-tRNA(Asp) [cytoplasm] + 0.043 Glu-tRNA(Glu) [cytoplasm] + 0.022 Phe-tRNA(Phe) [cytoplasm] + 0.044 Gly-tRNA(Gly) [cytoplasm] + 0.004 His-tRNA(His) [cytoplasm] + 0.062 Ile-tRNA(Ile) [cytoplasm] + 0.054 Lys-tRNA(Lys) [cytoplasm] + 0.059 Leu-tRNA(Leu) [cytoplasm] + 0.012 Met-tRNA(Met) [cytoplasm] + 0.046 Asn-tRNA(Asn) [cytoplasm] + 0.024 Pro-tRNA(Pro) [cytoplasm] + 0.028 Gln-tRNA(Gln) [cytoplasm] + 0.029 Arg-tRNA(Arg) [cytoplasm] + 0.044 Ser-tRNA(Ser) [cytoplasm] + 0.042 Thr-tRNA(Thr) [cytoplasm] + 0.042 Val-tRNA(Val) [cytoplasm] + 0.013 Tyr-tRNA(Tyr) [cytoplasm] + 1.314 ATP [cytoplasm] + 0.657 ATP [mitochondrion] + 0.657 H2O [mitochondrion] → 0.045 tRNA(Ala) [cytoplasm] + 1.314 GDP [cytoplasm] + 2.628 phosphate [cytoplasm] + 3.285 H+ [cytoplasm] + 0.001 tRNA(Cys) [cytoplasm] + 0.043 tRNA(Asp) [cytoplasm] + 0.043 tRNA(Glu) [cytoplasm] + 0.022 tRNA(Phe) [cytoplasm] + 0.044 tRNA(Gly) [cytoplasm] + 0.004 tRNA(His) [cytoplasm] + 0.062 tRNA(Ile) [cytoplasm] + 0.054 tRNA(Lys) [cytoplasm] + 0.059 tRNA(Leu) [cytoplasm] + 0.012 tRNA(Met) [cytoplasm] + 0.046 tRNA(Asn) [cytoplasm] + 0.024 tRNA(Pro) [cytoplasm] + 0.028 tRNA(Gln) [cytoplasm] + 0.029 tRNA(Arg) [cytoplasm] + 0.044 tRNA(Ser) [cytoplasm] + 0.042 tRNA(Thr) [cytoplasm] + 0.042 tRNA(Val) [cytoplasm] + 0.013 tRNA(Tyr) [cytoplasm] + 0.657 capacity pm_translation [cytoplasm] + 1.314 ADP [cytoplasm] + 0.03285 capacity pm_folding [cytoplasm] + 0.03285 capacity pm_tom_translocation [cytoplasm] + 0.657 ADP [mitochondrion] + 0.657 phosphate [mitochondrion] + 0.657 H+ [mitochondrion] + 0.03285 capacity pm_tim23_translocation [cytoplasm] + macromolecule YLR369W (Q05931) [mitochondrion]. production reaction for YLR369W (µmol), no gene assigned.
- macromolecule YLR369W (Q05931) [mitochondrion] + 9.25473 fwd efficiency ISCCR_enzyme [cytoplasm] → 0.657 compartment density for m [mitochondrion] + 0.657 compartment density for cell [cell]. ISCCR_enzyme concentration (µmol), encoded by SSQ1 [YLR369W].
- 0.021 Ala-tRNA(Ala) [cytoplasm] + 0.69 GTP [cytoplasm] + 1.035 H2O [cytoplasm] + 0.005 Cys-tRNA(Cys) [cytoplasm] + 0.004 Asp-tRNA(Asp) [cytoplasm] + 0.012 Glu-tRNA(Glu) [cytoplasm] + 0.026 Phe-tRNA(Phe) [cytoplasm] + 0.019 Gly-tRNA(Gly) [cytoplasm] + 0.01 His-tRNA(His) [cytoplasm] + 0.027 Ile-tRNA(Ile) [cytoplasm] + 0.022 Lys-tRNA(Lys) [cytoplasm] + 0.044 Leu-tRNA(Leu) [cytoplasm] + 0.004 Met-tRNA(Met) [cytoplasm] + 0.012 Asn-tRNA(Asn) [cytoplasm] + 0.008 Pro-tRNA(Pro) [cytoplasm] + 0.011 Gln-tRNA(Gln) [cytoplasm] + 0.007 Arg-tRNA(Arg) [cytoplasm] + 0.03 Ser-tRNA(Ser) [cytoplasm] + 0.023 Thr-tRNA(Thr) [cytoplasm] + 0.028 Val-tRNA(Val) [cytoplasm] + 0.008 Trp-tRNA(Trp) [cytoplasm] + 0.024 Tyr-tRNA(Tyr) [cytoplasm] + 0.345 ATP [cytoplasm] → 0.021 tRNA(Ala) [cytoplasm] + 0.69 GDP [cytoplasm] + 1.035 phosphate [cytoplasm] + 1.38 H+ [cytoplasm] + 0.005 tRNA(Cys) [cytoplasm] + 0.004 tRNA(Asp) [cytoplasm] + 0.012 tRNA(Glu) [cytoplasm] + 0.026 tRNA(Phe) [cytoplasm] + 0.019 tRNA(Gly) [cytoplasm] + 0.01 tRNA(His) [cytoplasm] + 0.027 tRNA(Ile) [cytoplasm] + 0.022 tRNA(Lys) [cytoplasm] + 0.044 tRNA(Leu) [cytoplasm] + 0.004 tRNA(Met) [cytoplasm] + 0.012 tRNA(Asn) [cytoplasm] + 0.008 tRNA(Pro) [cytoplasm] + 0.011 tRNA(Gln) [cytoplasm] + 0.007 tRNA(Arg) [cytoplasm] + 0.03 tRNA(Ser) [cytoplasm] + 0.023 tRNA(Thr) [cytoplasm] + 0.028 tRNA(Val) [cytoplasm] + 0.008 tRNA(Trp) [cytoplasm] + 0.024 tRNA(Tyr) [cytoplasm] + 0.345 capacity pm_translation [cytoplasm] + 0.345 ADP [cytoplasm] + 0.01725 capacity pm_folding [cytoplasm] + macromolecule YLR372W (P40319) [endoplasmic reticulum]. production reaction for YLR372W (µmol), no gene assigned.
- macromolecule YLR372W (P40319) [endoplasmic reticulum] + 0.790167 fwd efficiency r_2158_iso2_enzyme [cytoplasm] → 0.345 compartment density for er [endoplasmic reticulum] + 0.345 compartment density for cell [cell]. r_2158_iso2_enzyme concentration (µmol), encoded by ELO3 [YLR372W].
- macromolecule YLR372W (P40319) [endoplasmic reticulum] + 0.790167 fwd efficiency r_2157_iso2_enzyme [cytoplasm] → 0.345 compartment density for er [endoplasmic reticulum] + 0.345 compartment density for cell [cell]. r_2157_iso2_enzyme concentration (µmol), encoded by ELO3 [YLR372W].
- macromolecule YLR372W (P40319) [endoplasmic reticulum] + 0.790167 fwd efficiency r_2160_enzyme [cytoplasm] → 0.345 compartment density for er [endoplasmic reticulum] + 0.345 compartment density for cell [cell]. r_2160_enzyme concentration (µmol), encoded by ELO3 [YLR372W].
- macromolecule YLR372W (P40319) [endoplasmic reticulum] + 0.790167 fwd efficiency r_2159_iso2_enzyme [cytoplasm] → 0.345 compartment density for er [endoplasmic reticulum] + 0.345 compartment density for cell [cell]. r_2159_iso2_enzyme concentration (µmol), encoded by ELO3 [YLR372W].
- 0.023 Ala-tRNA(Ala) + 0.696 GTP + 1.044 H2O + 0.005 Cys-tRNA(Cys) + 0.024 Asp-tRNA(Asp) + 0.016 Glu-tRNA(Glu) + 0.02 Phe-tRNA(Phe) + 0.03 Gly-tRNA(Gly) + 0.008 His-tRNA(His) + 0.025 Ile-tRNA(Ile) + 0.018 Lys-tRNA(Lys) + 0.034 Leu-tRNA(Leu) + 0.007 Met-tRNA(Met) + 0.019 Asn-tRNA(Asn) + 0.015 Pro-tRNA(Pro) + 0.011 Gln-tRNA(Gln) + 0.015 Arg-tRNA(Arg) + 0.024 Ser-tRNA(Ser) + 0.021 Thr-tRNA(Thr) + 0.022 Val-tRNA(Val) + 0.002 Trp-tRNA(Trp) + 0.009 Tyr-tRNA(Tyr) + 0.003 Mg(2+) + 0.348 ATP → 0.023 tRNA(Ala) + 0.696 GDP + 1.044 phosphate + 1.392 H+ + 0.005 tRNA(Cys) + 0.024 tRNA(Asp) + 0.016 tRNA(Glu) + 0.02 tRNA(Phe) + 0.03 tRNA(Gly) + 0.008 tRNA(His) + 0.025 tRNA(Ile) + 0.018 tRNA(Lys) + 0.034 tRNA(Leu) + 0.007 tRNA(Met) + 0.019 tRNA(Asn) + 0.015 tRNA(Pro) + 0.011 tRNA(Gln) + 0.015 tRNA(Arg) + 0.024 tRNA(Ser) + 0.021 tRNA(Thr) + 0.022 tRNA(Val) + 0.002 tRNA(Trp) + 0.009 tRNA(Tyr) + 0.348 capacity pm_translation + 0.348 ADP + 0.0174 capacity pm_folding + macromolecule YLR377C (P09201) in the cytoplasm. production reaction for YLR377C (µmol), no gene assigned.
- macromolecule YLR377C (P09201) [cytoplasm] + 19.098 fwd efficiency FBP_enzyme [cytoplasm] → 0.348 compartment density for c [cytoplasm] + 0.348 compartment density for cell [cell]. FBP_enzyme concentration (µmol), encoded by FBP1 [YLR377C].
- 0.034 Ala-tRNA(Ala) + 0.96 GTP + 1.44 H2O + 0.003 Cys-tRNA(Cys) + 0.011 Asp-tRNA(Asp) + 0.019 Glu-tRNA(Glu) + 0.029 Phe-tRNA(Phe) + 0.04 Gly-tRNA(Gly) + 0.001 His-tRNA(His) + 0.047 Ile-tRNA(Ile) + 0.022 Lys-tRNA(Lys) + 0.066 Leu-tRNA(Leu) + 0.014 Met-tRNA(Met) + 0.013 Asn-tRNA(Asn) + 0.024 Pro-tRNA(Pro) + 0.023 Gln-tRNA(Gln) + 0.019 Arg-tRNA(Arg) + 0.036 Ser-tRNA(Ser) + 0.03 Thr-tRNA(Thr) + 0.026 Val-tRNA(Val) + 0.005 Trp-tRNA(Trp) + 0.018 Tyr-tRNA(Tyr) + 0.48 ATP → 0.034 tRNA(Ala) + 0.96 GDP + 1.44 phosphate + 1.92 H+ + 0.003 tRNA(Cys) + 0.011 tRNA(Asp) + 0.019 tRNA(Glu) + 0.029 tRNA(Phe) + 0.04 tRNA(Gly) + 0.001 tRNA(His) + 0.047 tRNA(Ile) + 0.022 tRNA(Lys) + 0.066 tRNA(Leu) + 0.014 tRNA(Met) + 0.013 tRNA(Asn) + 0.024 tRNA(Pro) + 0.023 tRNA(Gln) + 0.019 tRNA(Arg) + 0.036 tRNA(Ser) + 0.03 tRNA(Thr) + 0.026 tRNA(Val) + 0.005 tRNA(Trp) + 0.018 tRNA(Tyr) + 0.48 capacity pm_translation + 0.48 ADP + 0.024 capacity pm_folding + macromolecule YLR378C (P32915) in the cytoplasm. production reaction for YLR378C (µmol), no gene assigned.
- 0.049 Ala-tRNA(Ala) [cytoplasm] + 1.788 GTP [cytoplasm] + 3.576 H2O [cytoplasm] + 0.012 Cys-tRNA(Cys) [cytoplasm] + 0.051 Asp-tRNA(Asp) [cytoplasm] + 0.056 Glu-tRNA(Glu) [cytoplasm] + 0.046 Phe-tRNA(Phe) [cytoplasm] + 0.047 Gly-tRNA(Gly) [cytoplasm] + 0.016 His-tRNA(His) [cytoplasm] + 0.06 Ile-tRNA(Ile) [cytoplasm] + 0.08 Lys-tRNA(Lys) [cytoplasm] + 0.071 Leu-tRNA(Leu) [cytoplasm] + 0.024 Met-tRNA(Met) [cytoplasm] + 0.047 Asn-tRNA(Asn) [cytoplasm] + 0.054 Pro-tRNA(Pro) [cytoplasm] + 0.034 Gln-tRNA(Gln) [cytoplasm] + 0.035 Arg-tRNA(Arg) [cytoplasm] + 0.059 Ser-tRNA(Ser) [cytoplasm] + 0.046 Thr-tRNA(Thr) [cytoplasm] + 0.061 Val-tRNA(Val) [cytoplasm] + 0.019 Trp-tRNA(Trp) [cytoplasm] + 0.027 Tyr-tRNA(Tyr) [cytoplasm] + 1.788 ATP [cytoplasm] + 0.894 ATP [mitochondrion] + 0.894 H2O [mitochondrion] → 0.049 tRNA(Ala) [cytoplasm] + 1.788 GDP [cytoplasm] + 3.576 phosphate [cytoplasm] + 4.47 H+ [cytoplasm] + 0.012 tRNA(Cys) [cytoplasm] + 0.051 tRNA(Asp) [cytoplasm] + 0.056 tRNA(Glu) [cytoplasm] + 0.046 tRNA(Phe) [cytoplasm] + 0.047 tRNA(Gly) [cytoplasm] + 0.016 tRNA(His) [cytoplasm] + 0.06 tRNA(Ile) [cytoplasm] + 0.08 tRNA(Lys) [cytoplasm] + 0.071 tRNA(Leu) [cytoplasm] + 0.024 tRNA(Met) [cytoplasm] + 0.047 tRNA(Asn) [cytoplasm] + 0.054 tRNA(Pro) [cytoplasm] + 0.034 tRNA(Gln) [cytoplasm] + 0.035 tRNA(Arg) [cytoplasm] + 0.059 tRNA(Ser) [cytoplasm] + 0.046 tRNA(Thr) [cytoplasm] + 0.061 tRNA(Val) [cytoplasm] + 0.019 tRNA(Trp) [cytoplasm] + 0.027 tRNA(Tyr) [cytoplasm] + 0.894 capacity pm_translation [cytoplasm] + 1.788 ADP [cytoplasm] + 0.0447 capacity pm_folding [cytoplasm] + 0.0447 capacity pm_tom_translocation [cytoplasm] + 0.894 ADP [mitochondrion] + 0.894 phosphate [mitochondrion] + 0.894 H+ [mitochondrion] + 0.0447 capacity pm_tim23_translocation [cytoplasm] + macromolecule YLR382C (P11325) [mitochondrion]. production reaction for YLR382C (µmol), no gene assigned.
- macromolecule YLR382C (P11325) [mitochondrion] + 9.684 fwd efficiency LEUTRSm_enzyme [cytoplasm] → 0.894 compartment density for m [mitochondrion] + 0.894 compartment density for cell [cell]. LEUTRSm_enzyme concentration (µmol), encoded by NAM2 [YLR382C].
- 0.046 Ala-tRNA(Ala) [cytoplasm] + 1.76 GTP [cytoplasm] + 2.64 H2O [cytoplasm] + 0.013 Cys-tRNA(Cys) [cytoplasm] + 0.059 Asp-tRNA(Asp) [cytoplasm] + 0.056 Glu-tRNA(Glu) [cytoplasm] + 0.034 Phe-tRNA(Phe) [cytoplasm] + 0.031 Gly-tRNA(Gly) [cytoplasm] + 0.015 His-tRNA(His) [cytoplasm] + 0.068 Ile-tRNA(Ile) [cytoplasm] + 0.056 Lys-tRNA(Lys) [cytoplasm] + 0.125 Leu-tRNA(Leu) [cytoplasm] + 0.02 Met-tRNA(Met) [cytoplasm] + 0.056 Asn-tRNA(Asn) [cytoplasm] + 0.031 Pro-tRNA(Pro) [cytoplasm] + 0.036 Gln-tRNA(Gln) [cytoplasm] + 0.037 Arg-tRNA(Arg) [cytoplasm] + 0.081 Ser-tRNA(Ser) [cytoplasm] + 0.04 Thr-tRNA(Thr) [cytoplasm] + 0.043 Val-tRNA(Val) [cytoplasm] + 0.005 Trp-tRNA(Trp) [cytoplasm] + 0.028 Tyr-tRNA(Tyr) [cytoplasm] + 0.88 ATP [cytoplasm] → 0.046 tRNA(Ala) [cytoplasm] + 1.76 GDP [cytoplasm] + 2.64 phosphate [cytoplasm] + 3.52 H+ [cytoplasm] + 0.013 tRNA(Cys) [cytoplasm] + 0.059 tRNA(Asp) [cytoplasm] + 0.056 tRNA(Glu) [cytoplasm] + 0.034 tRNA(Phe) [cytoplasm] + 0.031 tRNA(Gly) [cytoplasm] + 0.015 tRNA(His) [cytoplasm] + 0.068 tRNA(Ile) [cytoplasm] + 0.056 tRNA(Lys) [cytoplasm] + 0.125 tRNA(Leu) [cytoplasm] + 0.02 tRNA(Met) [cytoplasm] + 0.056 tRNA(Asn) [cytoplasm] + 0.031 tRNA(Pro) [cytoplasm] + 0.036 tRNA(Gln) [cytoplasm] + 0.037 tRNA(Arg) [cytoplasm] + 0.081 tRNA(Ser) [cytoplasm] + 0.04 tRNA(Thr) [cytoplasm] + 0.043 tRNA(Val) [cytoplasm] + 0.005 tRNA(Trp) [cytoplasm] + 0.028 tRNA(Tyr) [cytoplasm] + 0.88 capacity pm_translation [cytoplasm] + 0.88 ADP [cytoplasm] + 0.044 capacity pm_folding [cytoplasm] + macromolecule YLR386W (Q06708) [vacuole]. production reaction for YLR386W (µmol), no gene assigned.
- 0.002 Ala-tRNA(Ala) + 0.112 GTP + 0.168 H2O + 0.004 Cys-tRNA(Cys) + 0.001 Asp-tRNA(Asp) + 0.002 Glu-tRNA(Glu) + 0.004 Phe-tRNA(Phe) + 0.005 Gly-tRNA(Gly) + 0.003 His-tRNA(His) + 0.003 Ile-tRNA(Ile) + 0.004 Lys-tRNA(Lys) + 0.002 Leu-tRNA(Leu) + 0.001 Met-tRNA(Met) + 0.004 Asn-tRNA(Asn) + 0.001 Pro-tRNA(Pro) + 0.002 Gln-tRNA(Gln) + 0.008 Arg-tRNA(Arg) + 0.004 Ser-tRNA(Ser) + 0.001 Thr-tRNA(Thr) + 0.002 Val-tRNA(Val) + 0.001 Trp-tRNA(Trp) + 0.002 Tyr-tRNA(Tyr) + 0.001 Zn(2+) + 0.056 ATP → 0.002 tRNA(Ala) + 0.112 GDP + 0.168 phosphate + 0.224 H+ + 0.004 tRNA(Cys) + 0.001 tRNA(Asp) + 0.002 tRNA(Glu) + 0.004 tRNA(Phe) + 0.005 tRNA(Gly) + 0.003 tRNA(His) + 0.003 tRNA(Ile) + 0.004 tRNA(Lys) + 0.002 tRNA(Leu) + 0.001 tRNA(Met) + 0.004 tRNA(Asn) + 0.001 tRNA(Pro) + 0.002 tRNA(Gln) + 0.008 tRNA(Arg) + 0.004 tRNA(Ser) + 0.001 tRNA(Thr) + 0.002 tRNA(Val) + 0.001 tRNA(Trp) + 0.002 tRNA(Tyr) + 0.056 capacity pm_translation + 0.056 ADP + 0.0028 capacity pm_folding + macromolecule YLR388W (P41057) in the cytoplasm. production reaction for YLR388W (µmol), no gene assigned.
- 0.006 Ala-tRNA(Ala) [cytoplasm] + 0.156 GTP [cytoplasm] + 0.312 H2O [cytoplasm] + 0.002 Cys-tRNA(Cys) [cytoplasm] + 0.001 Asp-tRNA(Asp) [cytoplasm] + 0.001 Glu-tRNA(Glu) [cytoplasm] + 0.008 Phe-tRNA(Phe) [cytoplasm] + 0.005 Gly-tRNA(Gly) [cytoplasm] + 0.002 His-tRNA(His) [cytoplasm] + 0.006 Ile-tRNA(Ile) [cytoplasm] + 0.008 Lys-tRNA(Lys) [cytoplasm] + 0.003 Leu-tRNA(Leu) [cytoplasm] + 0.004 Met-tRNA(Met) [cytoplasm] + 0.002 Asn-tRNA(Asn) [cytoplasm] + 0.004 Pro-tRNA(Pro) [cytoplasm] + 0.003 Gln-tRNA(Gln) [cytoplasm] + 0.005 Arg-tRNA(Arg) [cytoplasm] + 0.005 Ser-tRNA(Ser) [cytoplasm] + 0.004 Thr-tRNA(Thr) [cytoplasm] + 0.006 Val-tRNA(Val) [cytoplasm] + 0.003 Tyr-tRNA(Tyr) [cytoplasm] + 0.156 ATP [cytoplasm] + 0.078 ATP [mitochondrion] + 0.078 H2O [mitochondrion] → 0.006 tRNA(Ala) [cytoplasm] + 0.156 GDP [cytoplasm] + 0.312 phosphate [cytoplasm] + 0.39 H+ [cytoplasm] + 0.002 tRNA(Cys) [cytoplasm] + 0.001 tRNA(Asp) [cytoplasm] + 0.001 tRNA(Glu) [cytoplasm] + 0.008 tRNA(Phe) [cytoplasm] + 0.005 tRNA(Gly) [cytoplasm] + 0.002 tRNA(His) [cytoplasm] + 0.006 tRNA(Ile) [cytoplasm] + 0.008 tRNA(Lys) [cytoplasm] + 0.003 tRNA(Leu) [cytoplasm] + 0.004 tRNA(Met) [cytoplasm] + 0.002 tRNA(Asn) [cytoplasm] + 0.004 tRNA(Pro) [cytoplasm] + 0.003 tRNA(Gln) [cytoplasm] + 0.005 tRNA(Arg) [cytoplasm] + 0.005 tRNA(Ser) [cytoplasm] + 0.004 tRNA(Thr) [cytoplasm] + 0.006 tRNA(Val) [cytoplasm] + 0.003 tRNA(Tyr) [cytoplasm] + 0.078 capacity pm_translation [cytoplasm] + 0.156 ADP [cytoplasm] + 0.0039 capacity pm_folding [cytoplasm] + 0.0039 capacity pm_tom_translocation [cytoplasm] + 0.078 ADP [mitochondrion] + 0.078 phosphate [mitochondrion] + 0.078 H+ [mitochondrion] + 0.0039 capacity pm_tim22_translocation [cytoplasm] + macromolecule YLR395C (P04039) [mitochondrial membrane]. production reaction for YLR395C (µmol), no gene assigned.
- 0.056 Ala-tRNA(Ala) + 2.292 GTP + 3.438 H2O + 0.011 Cys-tRNA(Cys) + 0.072 Asp-tRNA(Asp) + 0.082 Glu-tRNA(Glu) + 0.046 Phe-tRNA(Phe) + 0.056 Gly-tRNA(Gly) + 0.026 His-tRNA(His) + 0.076 Ile-tRNA(Ile) + 0.113 Lys-tRNA(Lys) + 0.1 Leu-tRNA(Leu) + 0.029 Met-tRNA(Met) + 0.067 Asn-tRNA(Asn) + 0.065 Pro-tRNA(Pro) + 0.035 Gln-tRNA(Gln) + 0.054 Arg-tRNA(Arg) + 0.101 Ser-tRNA(Ser) + 0.058 Thr-tRNA(Thr) + 0.061 Val-tRNA(Val) + 0.01 Trp-tRNA(Trp) + 0.028 Tyr-tRNA(Tyr) + 1.146 ATP → 0.056 tRNA(Ala) + 2.292 GDP + 3.438 phosphate + 4.584 H+ + 0.011 tRNA(Cys) + 0.072 tRNA(Asp) + 0.082 tRNA(Glu) + 0.046 tRNA(Phe) + 0.056 tRNA(Gly) + 0.026 tRNA(His) + 0.076 tRNA(Ile) + 0.113 tRNA(Lys) + 0.1 tRNA(Leu) + 0.029 tRNA(Met) + 0.067 tRNA(Asn) + 0.065 tRNA(Pro) + 0.035 tRNA(Gln) + 0.054 tRNA(Arg) + 0.101 tRNA(Ser) + 0.058 tRNA(Thr) + 0.061 tRNA(Val) + 0.01 tRNA(Trp) + 0.028 tRNA(Tyr) + 1.146 capacity pm_translation + 1.146 ADP + 0.0573 capacity pm_folding + macromolecule YLR410W (Q06685) in the cytoplasm. production reaction for YLR410W (µmol), no gene assigned.
- macromolecule YLR410W (Q06685) [cytoplasm] + 9.45 fwd efficiency r_0089_enzyme [cytoplasm] + 9.45 rev efficiency r_0089_enzyme [cytoplasm] → 1.146 compartment density for c [cytoplasm] + 1.146 compartment density for cell [cell]. r_0089_enzyme concentration (µmol), encoded by VIP1 [YLR410W].
- macromolecule YLR410W (Q06685) [cytoplasm] + 118.314 fwd efficiency r_0092_iso1_enzyme [cytoplasm] → 1.146 compartment density for c [cytoplasm] + 1.146 compartment density for cell [cell]. r_0092_iso1_enzyme concentration (µmol), encoded by VIP1 [YLR410W].
- macromolecule YLR410W (Q06685) [cytoplasm] + 118.314 fwd efficiency r_0073_iso1_enzyme [cytoplasm] → 1.146 compartment density for c [cytoplasm] + 1.146 compartment density for cell [cell]. r_0073_iso1_enzyme concentration (µmol), encoded by VIP1 [YLR410W].
- macromolecule YLR410W (Q06685) [cytoplasm] + 9.45 fwd efficiency r_0088_enzyme [cytoplasm] + 9.45 rev efficiency r_0088_enzyme [cytoplasm] → 1.146 compartment density for c [cytoplasm] + 1.146 compartment density for cell [cell]. r_0088_enzyme concentration (µmol), encoded by VIP1 [YLR410W].